Pathway: Biosynthesis of amino acids - Paracoccus zhejiangensis
KEGG pathway pzh01230
Organism: Paracoccus zhejiangensis (Prokaryotes > Bacteria > Alphaproteobacteria > Paracoccus)
Projected from a reference pathway through KEGG orthologs, so not all of it need apply to this organism.
Class: Pathway map

## Valine/isoleucine biosynthesis, pyruvate => valine / 2-oxobutanoate => isoleucine (module M00019, complete in this genome)
1) Pyruvate => (S)-2-Acetolactate. (S)-2-Acetolactate + CO2 <=> 2 Pyruvate (R00226, EC 2.2.1.6). Catalysed by acetolactate synthase I/II/III large subunit: CX676_06770, CX676_17645; acetolactate synthase I/III small subunit: CX676_06775.
2) (S)-2-Acetolactate <=> 3-Hydroxy-3-methyl-2-oxobutanoic acid (R05071, EC 1.1.1.86). Catalysed by ketol-acid reductoisomerase: CX676_06720.
3) 3-Hydroxy-3-methyl-2-oxobutanoic acid => (R)-2,3-Dihydroxy-3-methylbutanoate. (R)-2,3-Dihydroxy-3-methylbutanoate + NADP+ <=> 3-Hydroxy-3-methyl-2-oxobutanoic acid + NADPH + H+ (R04440, EC 1.1.1.86). Catalysed by ketol-acid reductoisomerase: CX676_06720.
* Alternative to steps 2-3: (S)-2-Acetolactate => (R)-2,3-Dihydroxy-3-methylbutanoate. (R)-2,3-Dihydroxy-3-methylbutanoate + NADP+ <=> (S)-2-Acetolactate + NADPH + H+ (R04439, EC 1.1.1.86). Catalysed by ketol-acid reductoisomerase: CX676_06720.
4) (R)-2,3-Dihydroxy-3-methylbutanoate => 3-Methyl-2-oxobutanoic acid. (R)-2,3-Dihydroxy-3-methylbutanoate <=> 3-Methyl-2-oxobutanoic acid + H2O (R04441, EC 4.2.1.9). Catalysed by dihydroxy-acid dehydratase: ilvD (CX676_00585), CX676_12450.
5) 3-Methyl-2-oxobutanoic acid <=> L-Valine. L-Valine + 2-Oxoglutarate <=> 3-Methyl-2-oxobutanoic acid + L-Glutamate (R01214, EC 2.6.1.42). Catalysed by branched-chain amino acid aminotransferase: CX676_11270, CX676_12255.
6) New starting compound: 2-Oxobutanoate => (S)-2-Aceto-2-hydroxybutanoate. Pyruvate + 2-Oxobutanoate <=> (S)-2-Aceto-2-hydroxybutanoate + CO2 (R08648, EC 2.2.1.6). Catalysed by acetolactate synthase I/II/III large subunit: CX676_06770, CX676_17645; acetolactate synthase I/III small subunit: CX676_06775.
7) (S)-2-Aceto-2-hydroxybutanoate <=> (R)-3-Hydroxy-3-methyl-2-oxopentanoate (R05069, EC 1.1.1.86). Catalysed by ketol-acid reductoisomerase: CX676_06720.
8) (R)-3-Hydroxy-3-methyl-2-oxopentanoate => (R)-2,3-Dihydroxy-3-methylpentanoate. (R)-2,3-Dihydroxy-3-methylpentanoate + NADP+ <=> (R)-3-Hydroxy-3-methyl-2-oxopentanoate + NADPH + H+ (R05068, EC 1.1.1.86). Catalysed by ketol-acid reductoisomerase: CX676_06720.
9) (R)-2,3-Dihydroxy-3-methylpentanoate => (S)-3-Methyl-2-oxopentanoic acid. (R)-2,3-Dihydroxy-3-methylpentanoate <=> (S)-3-Methyl-2-oxopentanoic acid + H2O (R05070, EC 4.2.1.9). Catalysed by dihydroxy-acid dehydratase: ilvD, CX676_12450.
10) (S)-3-Methyl-2-oxopentanoic acid <=> L-Isoleucine. L-Isoleucine + 2-Oxoglutarate <=> (S)-3-Methyl-2-oxopentanoic acid + L-Glutamate (R02199, EC 2.6.1.42). Catalysed by branched-chain amino acid aminotransferase: CX676_11270, CX676_12255.

## Lysine biosynthesis, succinyl-DAP pathway, aspartate => lysine (module M00016, complete in this genome)
1) L-Aspartate => 4-Phospho-L-aspartate. ATP + L-Aspartate <=> ADP + 4-Phospho-L-aspartate (R00480, EC 2.7.2.4). Catalysed by aspartate kinase: CX676_15500.
2) 4-Phospho-L-aspartate => L-Aspartate 4-semialdehyde. L-Aspartate 4-semialdehyde + Orthophosphate + NADP+ <=> 4-Phospho-L-aspartate + NADPH + H+ (R02291, EC 1.2.1.11). Catalysed by aspartate-semialdehyde dehydrogenase: CX676_14155.
3) L-Aspartate 4-semialdehyde => (2S,4S)-4-Hydroxy-2,3,4,5-tetrahydrodipicolinate. L-Aspartate 4-semialdehyde + Pyruvate <=> (2S,4S)-4-Hydroxy-2,3,4,5-tetrahydrodipicolinate + H2O (R10147, EC 4.3.3.7). Catalysed by 4-hydroxy-tetrahydrodipicolinate synthase: CX676_02070, CX676_04290, CX676_13315, CX676_13390.
4) (2S,4S)-4-Hydroxy-2,3,4,5-tetrahydrodipicolinate => 2,3,4,5-Tetrahydrodipicolinate. 2,3,4,5-Tetrahydrodipicolinate + NAD+ + H2O <=> (2S,4S)-4-Hydroxy-2,3,4,5-tetrahydrodipicolinate + NADH + H+ (R04198, EC 1.17.1.8). Catalysed by 4-hydroxy-tetrahydrodipicolinate reductase: CX676_13990. Alternatively: 2,3,4,5-Tetrahydrodipicolinate + NADP+ + H2O <=> (2S,4S)-4-Hydroxy-2,3,4,5-tetrahydrodipicolinate + NADPH + H+ (R04199, EC 1.17.1.8). Catalysed by 4-hydroxy-tetrahydrodipicolinate reductase: CX676_13990.
5) 2,3,4,5-Tetrahydrodipicolinate => N-Succinyl-2-L-amino-6-oxoheptanedioate. Succinyl-CoA + 2,3,4,5-Tetrahydrodipicolinate + H2O <=> CoA + N-Succinyl-2-L-amino-6-oxoheptanedioate (R04365, EC 2.3.1.117). Catalysed by 2,3,4,5-tetrahydropyridine-2,6-dicarboxylate N-succinyltransferase: dapD (CX676_15270).
6) N-Succinyl-2-L-amino-6-oxoheptanedioate => N-Succinyl-LL-2,6-diaminoheptanedioate. N-Succinyl-LL-2,6-diaminoheptanedioate + 2-Oxoglutarate <=> N-Succinyl-2-L-amino-6-oxoheptanedioate + L-Glutamate (R04475, EC 2.6.1.17). Catalysed by acetylornithine/N-succinyldiaminopimelate aminotransferase: CX676_10560.
7) N-Succinyl-LL-2,6-diaminoheptanedioate => LL-2,6-Diaminoheptanedioate. N-Succinyl-LL-2,6-diaminoheptanedioate + H2O <=> Succinate + LL-2,6-Diaminoheptanedioate (R02734, EC 3.5.1.18). Catalysed by succinyl-diaminopimelate desuccinylase: CX676_16790, CX676_18110.
8) LL-2,6-Diaminoheptanedioate <=> meso-2,6-Diaminoheptanedioate (R02735, EC 5.1.1.7). Catalysed by diaminopimelate epimerase: CX676_10355.
9) meso-2,6-Diaminoheptanedioate => L-Lysine. meso-2,6-Diaminoheptanedioate <=> L-Lysine + CO2 (R00451, EC 4.1.1.20). Catalysed by diaminopimelate decarboxylase: lysA (CX676_11570).

## Shikimate pathway, phosphoenolpyruvate + erythrose-4P => chorismate (module M00022, complete in this genome)
1) Phosphoenolpyruvate + D-Erythrose 4-phosphate => 2-Dehydro-3-deoxy-D-arabino-heptonate 7-phosphate. Phosphoenolpyruvate + D-Erythrose 4-phosphate + H2O <=> 2-Dehydro-3-deoxy-D-arabino-heptonate 7-phosphate + Orthophosphate (R01826, EC 2.5.1.54). Catalysed by 3-deoxy-7-phosphoheptulonate synthase: CX676_02400.
2) 2-Dehydro-3-deoxy-D-arabino-heptonate 7-phosphate => 3-Dehydroquinate. 2-Dehydro-3-deoxy-D-arabino-heptonate 7-phosphate <=> 3-Dehydroquinate + Orthophosphate (R03083, EC 4.2.3.4). Catalysed by 3-dehydroquinate synthase: CX676_02490.
3) 3-Dehydroquinate => 3-Dehydroshikimate. 3-Dehydroquinate <=> 3-Dehydroshikimate + H2O (R03084, EC 4.2.1.10). Catalysed by 3-dehydroquinate dehydratase II: aroQ (CX676_18180).
4) 3-Dehydroshikimate => Shikimate. Shikimate + NADP+ <=> 3-Dehydroshikimate + NADPH + H+ (R02413, EC 1.1.1.25). Catalysed by shikimate dehydrogenase: CX676_13760.
5) Shikimate => Shikimate 3-phosphate. ATP + Shikimate <=> ADP + Shikimate 3-phosphate (R02412, EC 2.7.1.71). Catalysed by shikimate kinase: CX676_02495.
6) Shikimate 3-phosphate => 5-O-(1-Carboxyvinyl)-3-phosphoshikimate. Phosphoenolpyruvate + Shikimate 3-phosphate <=> Orthophosphate + 5-O-(1-Carboxyvinyl)-3-phosphoshikimate (R03460, EC 2.5.1.19). Catalysed by 3-phosphoshikimate 1-carboxyvinyltransferase: aroA (CX676_03485).
7) 5-O-(1-Carboxyvinyl)-3-phosphoshikimate => Chorismate. 5-O-(1-Carboxyvinyl)-3-phosphoshikimate <=> Chorismate + Orthophosphate (R01714, EC 4.2.3.5). Catalysed by chorismate synthase: CX676_12930.

## Tryptophan biosynthesis, chorismate => tryptophan (module M00023, complete in this genome)
1) Chorismate => Anthranilate. Chorismate + Ammonia <=> Anthranilate + Pyruvate + H2O (R00985, EC 4.1.3.27). Catalysed by anthranilate synthase component I: CX676_06460; anthranilate synthase component II: CX676_06480. Alternatively: Chorismate + L-Glutamine <=> Anthranilate + Pyruvate + L-Glutamate (R00986, EC 4.1.3.27). Catalysed by anthranilate synthase component I: CX676_06460; anthranilate synthase component II: CX676_06480.
2) Anthranilate => N-(5-Phospho-D-ribosyl)anthranilate. N-(5-Phospho-D-ribosyl)anthranilate + Diphosphate <=> Anthranilate + 5-Phospho-alpha-D-ribose 1-diphosphate (R01073, EC 2.4.2.18). Catalysed by anthranilate phosphoribosyltransferase: trpD (CX676_06485).
3) N-(5-Phospho-D-ribosyl)anthranilate <=> 1-(2-Carboxyphenylamino)-1-deoxy-D-ribulose 5-phosphate (R03509, EC 5.3.1.24). Catalysed by phosphoribosylanthranilate isomerase: CX676_03275.
4) 1-(2-Carboxyphenylamino)-1-deoxy-D-ribulose 5-phosphate => Indoleglycerol phosphate. 1-(2-Carboxyphenylamino)-1-deoxy-D-ribulose 5-phosphate <=> Indoleglycerol phosphate + CO2 + H2O (R03508, EC 4.1.1.48). Catalysed by indole-3-glycerol phosphate synthase: CX676_06495.
5) Indoleglycerol phosphate => L-Tryptophan. L-Serine + Indoleglycerol phosphate <=> L-Tryptophan + D-Glyceraldehyde 3-phosphate + H2O (R02722, EC 4.2.1.20). Catalysed by tryptophan synthase alpha chain: CX676_03185; tryptophan synthase beta chain: trpB (CX676_03285).

## Glycolysis, core module involving three-carbon compounds (module M00002, complete in this genome)
1) Glycerone phosphate <=> D-Glyceraldehyde 3-phosphate. D-Glyceraldehyde 3-phosphate <=> Glycerone phosphate (R01015, EC 5.3.1.1). Catalysed by triosephosphate isomerase (TIM): CX676_06335.
2) D-Glyceraldehyde 3-phosphate <=> 3-Phospho-D-glyceroyl phosphate. D-Glyceraldehyde 3-phosphate + Orthophosphate + NAD+ <=> 3-Phospho-D-glyceroyl phosphate + NADH + H+ (R01061, EC 1.2.1.12). Catalysed by glyceraldehyde 3-phosphate dehydrogenase (phosphorylating): gap (CX676_09340).
3) 3-Phospho-D-glyceroyl phosphate <=> 3-Phospho-D-glycerate. ATP + 3-Phospho-D-glycerate <=> ADP + 3-Phospho-D-glyceroyl phosphate (R01512, EC 2.7.2.3). Catalysed by phosphoglycerate kinase: pgk (CX676_05985).
4) 3-Phospho-D-glycerate <=> 2-Phospho-D-glycerate. 2-Phospho-D-glycerate <=> 3-Phospho-D-glycerate (R01518, EC 5.4.2.12). Catalysed by 2,3-bisphosphoglycerate-independent phosphoglycerate mutase: CX676_10865.
5) 2-Phospho-D-glycerate <=> Phosphoenolpyruvate. 2-Phospho-D-glycerate <=> Phosphoenolpyruvate + H2O (R00658, EC 4.2.1.11). Catalysed by enolase 1/2/3: CX676_04685.
6) Phosphoenolpyruvate => Pyruvate. ATP + Pyruvate <=> ADP + Phosphoenolpyruvate (R00200, EC 2.7.1.40). Catalysed by pyruvate kinase: pyk (CX676_16995).

## Ornithine biosynthesis, glutamate => ornithine (module M00028, complete in this genome)
1) L-Glutamate => N-Acetyl-L-glutamate. Acetyl-CoA + L-Glutamate <=> CoA + N-Acetyl-L-glutamate (R00259, EC 2.3.1.1). Catalysed by glutamate N-acetyltransferase / amino-acid N-acetyltransferase: CX676_11465.
2) N-Acetyl-L-glutamate => N-Acetyl-L-glutamate 5-phosphate. ATP + N-Acetyl-L-glutamate <=> ADP + N-Acetyl-L-glutamate 5-phosphate (R02649, EC 2.7.2.8). Catalysed by acetylglutamate kinase: argB (CX676_19195).
3) N-Acetyl-L-glutamate 5-phosphate => N-Acetyl-L-glutamate 5-semialdehyde. N-Acetyl-L-glutamate 5-semialdehyde + Orthophosphate + NADP+ <=> N-Acetyl-L-glutamate 5-phosphate + NADPH + H+ (R03443, EC 1.2.1.38). Catalysed by N-acetyl-gamma-glutamyl-phosphate reductase: argC (CX676_13595).
4) N-Acetyl-L-glutamate 5-semialdehyde => N-Acetylornithine. N-Acetylornithine + 2-Oxoglutarate <=> N-Acetyl-L-glutamate 5-semialdehyde + L-Glutamate (R02283, EC 2.6.1.11). Catalysed by acetylornithine/N-succinyldiaminopimelate aminotransferase: CX676_10560.
5) N-Acetylornithine => L-Ornithine. N-Acetylornithine + L-Glutamate <=> L-Ornithine + N-Acetyl-L-glutamate (R02282, EC 2.3.1.35). Catalysed by glutamate N-acetyltransferase / amino-acid N-acetyltransferase: CX676_11465.

## Pentose phosphate pathway, non-oxidative phase, fructose-6P => ribose-5P (module M00007, complete in this genome)
1) D-Fructose 6-phosphate + D-Glyceraldehyde 3-phosphate <=> D-Erythrose 4-phosphate + D-Xylulose 5-phosphate (R01067, EC 2.2.1.1). Catalysed by transketolase: tkt (CX676_02525), CX676_18990, CX676_18995.
2) D-Erythrose 4-phosphate + D-Fructose 6-phosphate <=> Sedoheptulose 7-phosphate + D-Glyceraldehyde 3-phosphate. Sedoheptulose 7-phosphate + D-Glyceraldehyde 3-phosphate <=> D-Erythrose 4-phosphate + D-Fructose 6-phosphate (R08575, EC 2.2.1.2). Catalysed by transaldolase: fsa (CX676_17710).
3) Sedoheptulose 7-phosphate + D-Glyceraldehyde 3-phosphate <=> D-Ribose 5-phosphate + D-Xylulose 5-phosphate (R01641, EC 2.2.1.1). Catalysed by transketolase: tkt, CX676_18990, CX676_18995.
4) D-Xylulose 5-phosphate <=> D-Ribulose 5-phosphate. D-Ribulose 5-phosphate <=> D-Xylulose 5-phosphate (R01529, EC 5.1.3.1). Catalysed by ribulose-phosphate 3-epimerase: CX676_14215.
5) D-Ribulose 5-phosphate <=> D-Ribose 5-phosphate. D-Ribose 5-phosphate <=> D-Ribulose 5-phosphate (R01056, EC 5.3.1.6). Catalysed by ribose 5-phosphate isomerase A: CX676_06285.

## Serine biosynthesis, glycerate-3P => serine (module M00020, complete in this genome)
1) 3-Phospho-D-glycerate <=> 3-Phosphonooxypyruvate. 3-Phospho-D-glycerate + NAD+ <=> 3-Phosphonooxypyruvate + NADH + H+ (R01513, EC 1.1.1.95). Catalysed by D-3-phosphoglycerate dehydrogenase / 2-oxoglutarate reductase: CX676_15030.
2) 3-Phosphonooxypyruvate <=> O-Phospho-L-serine. O-Phospho-L-serine + 2-Oxoglutarate <=> 3-Phosphonooxypyruvate + L-Glutamate (R04173, EC 2.6.1.52). Catalysed by phosphoserine aminotransferase: CX676_15025.
3) O-Phospho-L-serine => L-Serine. O-Phospho-L-serine + H2O <=> L-Serine + Orthophosphate (R00582, EC 3.1.3.3). Catalysed by phosphoserine phosphatase: serB (CX676_13235).

## Citrate cycle, first carbon oxidation, oxaloacetate => 2-oxoglutarate (module M00010, complete in this genome)
1) Oxaloacetate + Acetyl-CoA => Citrate. Citrate + CoA <=> Acetyl-CoA + H2O + Oxaloacetate (R00351, EC 2.3.3.1). Catalysed by citrate synthase: gltA (CX676_00795).
2) Citrate => Isocitrate. Citrate <=> cis-Aconitate + H2O (R01325, EC 4.2.1.3). Catalysed by aconitate hydratase A / 2-methylisocitrate dehydratase: CX676_15400, acnA (CX676_15650). Then: Isocitrate <=> cis-Aconitate + H2O (R01900, EC 4.2.1.3). Catalysed by aconitate hydratase A / 2-methylisocitrate dehydratase: CX676_15400, acnA. Alternatively: Citrate <=> Isocitrate (R01324, EC 4.2.1.3). Catalysed by aconitate hydratase A / 2-methylisocitrate dehydratase: CX676_15400, acnA.
3) Isocitrate => 2-Oxoglutarate. Isocitrate + NADP+ <=> Oxalosuccinate + NADPH + H+ (R01899, EC 1.1.1.42). Catalysed by isocitrate dehydrogenase: CX676_09140. Then: Oxalosuccinate <=> 2-Oxoglutarate + CO2 (R00268, EC 1.1.1.42). Catalysed by isocitrate dehydrogenase: CX676_09140. Alternatively: Isocitrate + NADP+ <=> 2-Oxoglutarate + CO2 + NADPH + H+ (R00267, EC 1.1.1.42). Catalysed by isocitrate dehydrogenase: CX676_09140.

## Proline biosynthesis, glutamate => proline (module M00015, complete in this genome)
1) L-Glutamate => L-Glutamyl 5-phosphate. ATP + L-Glutamate <=> ADP + L-Glutamyl 5-phosphate (R00239, EC 2.7.2.11). Catalysed by glutamate 5-kinase: CX676_04655.
2) L-Glutamyl 5-phosphate => L-Glutamate 5-semialdehyde. L-Glutamate 5-semialdehyde + Orthophosphate + NADP+ <=> L-Glutamyl 5-phosphate + NADPH + H+ (R03313, EC 1.2.1.41). Catalysed by glutamate-5-semialdehyde dehydrogenase: CX676_05400.
3) L-Glutamate 5-semialdehyde => (S)-1-Pyrroline-5-carboxylate. L-Glutamate 5-semialdehyde <=> (S)-1-Pyrroline-5-carboxylate + H2O (R03314). Non-enzymatic.
4) (S)-1-Pyrroline-5-carboxylate => L-Proline. L-Proline + NADP+ <=> (S)-1-Pyrroline-5-carboxylate + NADPH + H+ (R01251, EC 1.5.1.2). Catalysed by pyrroline-5-carboxylate reductase: CX676_00170, CX676_10845.

## Arginine biosynthesis, ornithine => arginine (module M00844, complete in this genome)
1) Carbamoyl phosphate + L-Ornithine => L-Citrulline. Carbamoyl phosphate + L-Ornithine <=> Orthophosphate + L-Citrulline (R01398, EC 2.1.3.3). Catalysed by ornithine carbamoyltransferase: argF (CX676_10540).
2) L-Citrulline + L-Aspartate => N-(L-Arginino)succinate. ATP + L-Citrulline + L-Aspartate <=> AMP + Diphosphate + N-(L-Arginino)succinate (R01954, EC 6.3.4.5). Catalysed by argininosuccinate synthase: CX676_10435.
3) N-(L-Arginino)succinate => L-Arginine + Fumarate. N-(L-Arginino)succinate <=> Fumarate + L-Arginine (R01086, EC 4.3.2.1). Catalysed by argininosuccinate lyase: CX676_09590, argH (CX676_11575).

## Cysteine biosynthesis, serine => cysteine (module M00021, complete in this genome)
1) L-Serine => O-Acetyl-L-serine. L-Serine + Acetyl-CoA <=> O-Acetyl-L-serine + CoA (R00586, EC 2.3.1.30). Catalysed by serine O-acetyltransferase: cysE (CX676_02365).
2) O-Acetyl-L-serine + Hydrogen sulfide => L-Cysteine. O-Acetyl-L-serine + Hydrogen sulfide <=> L-Cysteine + Acetate (R00897, EC 2.5.1.47). Catalysed by cysteine synthase: CX676_05830.

## Histidine biosynthesis, PRPP => histidine (module M00026, partly present)
1) 5-Phospho-alpha-D-ribose 1-diphosphate => 1-(5-Phospho-D-ribosyl)-ATP. 1-(5-Phospho-D-ribosyl)-ATP + Diphosphate <=> ATP + 5-Phospho-alpha-D-ribose 1-diphosphate (R01071, EC 2.4.2.17). Catalysed by ATP phosphoribosyltransferase: CX676_01580; ATP phosphoribosyltransferase regulatory subunit: CX676_01585.
2) 1-(5-Phospho-D-ribosyl)-ATP => Phosphoribosyl-AMP. 1-(5-Phospho-D-ribosyl)-ATP + H2O <=> Phosphoribosyl-AMP + Diphosphate (R04035, EC 3.6.1.31). Catalysed by phosphoribosyl-ATP pyrophosphohydrolase: CX676_03390.
3) Phosphoribosyl-AMP => 5-(5-Phospho-D-ribosylaminoformimino)-1-(5-phosphoribosyl)-imidazole-4-carboxamide. Phosphoribosyl-AMP + H2O <=> 5-(5-Phospho-D-ribosylaminoformimino)-1-(5-phosphoribosyl)-imidazole-4-carboxamide (R04037, EC 3.5.4.19). Catalysed by phosphoribosyl-AMP cyclohydrolase: CX676_04410.
4) 5-(5-Phospho-D-ribosylaminoformimino)-1-(5-phosphoribosyl)-imidazole-4-carboxamide <=> N-(5'-Phospho-D-1'-ribulosylformimino)-5-amino-1-(5''-phospho-D-ribosyl)-4-imidazolecarboxamide (R04640, EC 5.3.1.16). Catalysed by phosphoribosylformimino-5-aminoimidazole carboxamide ribotide isomerase: CX676_03405.
5) N-(5'-Phospho-D-1'-ribulosylformimino)-5-amino-1-(5''-phospho-D-ribosyl)-4-imidazolecarboxamide => D-erythro-1-(Imidazol-4-yl)glycerol 3-phosphate. N-(5'-Phospho-D-1'-ribulosylformimino)-5-amino-1-(5''-phospho-D-ribosyl)-4-imidazolecarboxamide + L-Glutamine <=> D-erythro-1-(Imidazol-4-yl)glycerol 3-phosphate + 1-(5'-Phosphoribosyl)-5-amino-4-imidazolecarboxamide + L-Glutamate (R04558, EC 4.3.2.10). Catalysed by imidazole glycerol-phosphate synthase subunit HisF: CX676_03395; imidazole glycerol-phosphate synthase subunit HisH: CX676_01940.
6) D-erythro-1-(Imidazol-4-yl)glycerol 3-phosphate => 3-(Imidazol-4-yl)-2-oxopropyl phosphate. D-erythro-1-(Imidazol-4-yl)glycerol 3-phosphate <=> 3-(Imidazol-4-yl)-2-oxopropyl phosphate + H2O (R03457, EC 4.2.1.19). Catalysed by imidazoleglycerol-phosphate dehydratase: CX676_01945.
7) 3-(Imidazol-4-yl)-2-oxopropyl phosphate => L-Histidinol phosphate. L-Histidinol phosphate + 2-Oxoglutarate <=> 3-(Imidazol-4-yl)-2-oxopropyl phosphate + L-Glutamate (R03243, EC 2.6.1.9). Catalysed by histidinol-phosphate aminotransferase: CX676_05195, CX676_07420.
8) L-Histidinol phosphate => L-Histidinol. Reaction R03013. No gene is listed for this step.
9) L-Histidinol => L-Histidinal. L-Histidinol + NAD+ <=> L-Histidinal + NADH + H+ (R03012, EC 1.1.1.23). Catalysed by histidinol dehydrogenase: hisD (CX676_07295).
10) L-Histidinal => L-Histidine. L-Histidinal + H2O + NAD+ <=> L-Histidine + NADH + H+ (R01163, EC 1.1.1.23). Catalysed by histidinol dehydrogenase: hisD.

## Methionine biosynthesis, aspartate => homoserine => methionine (module M00017, partly present)
1) L-Aspartate => 4-Phospho-L-aspartate. Reaction R00480 (CX676_15500), as in step 1 of module M00016.
2) 4-Phospho-L-aspartate => L-Aspartate 4-semialdehyde. Reaction R02291 (CX676_14155), as in step 2 of module M00016.
3) L-Aspartate 4-semialdehyde => L-Homoserine. L-Homoserine + NAD+ <=> L-Aspartate 4-semialdehyde + NADH + H+ (R01773, EC 1.1.1.3). Catalysed by homoserine dehydrogenase: CX676_02545. Alternatively: L-Homoserine + NADP+ <=> L-Aspartate 4-semialdehyde + NADPH + H+ (R01775, EC 1.1.1.3). Catalysed by homoserine dehydrogenase: CX676_02545.
4) L-Homoserine => O-Succinyl-L-homoserine. Succinyl-CoA + L-Homoserine <=> CoA + O-Succinyl-L-homoserine (R01777, EC 2.3.1.46). Catalysed by homoserine O-acetyltransferase/O-succinyltransferase: CX676_06985; homoserine O-succinyltransferase/O-acetyltransferase: CX676_04315.
5) O-Succinyl-L-homoserine => L-Cystathionine. Reaction R03260. No gene is listed for this step.
6) From the product of step 3: L-Homoserine => O-Phospho-L-homoserine. Reaction R01771. No gene is listed for this step.
7) O-Phospho-L-homoserine => L-Cystathionine. Reaction R13363. No gene is listed for this step.
8) L-Cystathionine => L-Homocysteine. L-Cystathionine + H2O <=> L-Homocysteine + Ammonia + Pyruvate (R01286, EC 4.4.1.13). Catalysed by cysteine-S-conjugate beta-lyase: CX676_11515.
9) L-Homocysteine => L-Methionine. 5-Methyltetrahydrofolate + L-Homocysteine <=> Tetrahydrofolate + L-Methionine (R00946, EC 2.1.1.13). Catalysed by 5-methyltetrahydrofolate--homocysteine methyltransferase: CX676_01450, CX676_07035.

## Phenylalanine biosynthesis, chorismate => phenylpyruvate => phenylalanine (module M00024, partly present)
1) Chorismate <=> Prephenate (R01715, EC 5.4.99.5). Catalysed by chorismate mutase: CX676_18025.
2) Prephenate => Phenylpyruvate. Prephenate <=> Phenylpyruvate + H2O + CO2 (R01373, EC 4.2.1.51). Catalysed by prephenate dehydratase: CX676_05155.
3) Phenylpyruvate => L-Phenylalanine. L-Phenylalanine + 2-Oxoglutarate <=> Phenylpyruvate + L-Glutamate (R00694, EC 2.6.1.1, 2.6.1.9). Catalysed by aspartate aminotransferase: CX676_01205; aspartate aminotransferase: CX676_16825; histidinol-phosphate aminotransferase: CX676_05195, CX676_07420.

## Tyrosine biosynthesis, chorismate => HPP => tyrosine (module M00025, partly present)
1) Chorismate => Prephenate. Reaction R01715 (CX676_18025), as in step 1 of module M00024.
2) Prephenate => 3-(4-Hydroxyphenyl)pyruvate. Prephenate + NAD+ <=> 3-(4-Hydroxyphenyl)pyruvate + CO2 + NADH + H+ (R01728, EC 1.3.1.12). Catalysed by cyclohexadieny/prephenate dehydrogenase: CX676_05200; prephenate dehydrogenase: CX676_11240.
3) 3-(4-Hydroxyphenyl)pyruvate => L-Tyrosine. L-Tyrosine + 2-Oxoglutarate <=> 3-(4-Hydroxyphenyl)pyruvate + L-Glutamate (R00734, EC 2.6.1.1, 2.6.1.9). Catalysed by aspartate aminotransferase: CX676_01205; aspartate aminotransferase: CX676_16825; histidinol-phosphate aminotransferase: CX676_05195, CX676_07420.

## Isoleucine biosynthesis, pyruvate => 2-oxobutanoate (module M00535, partly present)
1) Pyruvate => (R)-2-Methylmalate. Reaction R07399. No gene is listed for this step.
2) (R)-2-Methylmalate => 2-Methylmaleate. (R)-2-Methylmalate <=> 2-Methylmaleate + H2O (R03896, EC 4.2.1.35). Catalysed by 3-isopropylmalate/(R)-2-methylmalate dehydratase large subunit: leuC (CX676_10885); 3-isopropylmalate/(R)-2-methylmalate dehydratase small subunit: leuD (CX676_10895).
3) 2-Methylmaleate => D-erythro-3-Methylmalate. 2-Methylmaleate + H2O <=> D-erythro-3-Methylmalate (R03898, EC 4.2.1.35). Catalysed by 3-isopropylmalate/(R)-2-methylmalate dehydratase large subunit: leuC; 3-isopropylmalate/(R)-2-methylmalate dehydratase small subunit: leuD.
4) D-erythro-3-Methylmalate => 2-Oxobutanoate. 2-Oxobutanoate + CO2 + NADH + H+ <=> D-erythro-3-Methylmalate + NAD+ (R00994, EC 1.1.1.85). Catalysed by 3-isopropylmalate dehydrogenase: leuB (CX676_14130).

## Further reactions
* L-Threonine => 2-Oxobutanoate. L-Threonine <=> 2-Oxobutanoate + Ammonia (R00996, EC 4.3.1.19). Catalysed by threonine dehydratase: CX676_02835, CX676_09575, CX676_10440.
* L-Methionine => S-Adenosyl-L-methionine. Orthophosphate + Diphosphate + S-Adenosyl-L-methionine <=> ATP + L-Methionine + H2O (R00177, EC 2.5.1.6). Catalysed by S-adenosylmethionine synthetase: CX676_05775.
* S-Adenosyl-L-homocysteine => S-Ribosyl-L-homocysteine. S-Adenosyl-L-homocysteine + H2O <=> S-Ribosyl-L-homocysteine + Adenine (R00194, EC 3.2.2.9). Catalysed by adenosylhomocysteine nucleosidase: CX676_10605.
* L-Arginine => L-Ornithine + Urea. L-Arginine + H2O <=> L-Ornithine + Urea (R00551, EC 3.5.3.1). Catalysed by arginase: rocF (CX676_10590).
* O-Phospho-L-homoserine => L-Threonine. O-Phospho-L-homoserine + H2O <=> L-Threonine + Orthophosphate (R01466, EC 4.2.3.1). Catalysed by threonine synthase: CX676_11185.
* D-Fructose 6-phosphate <=> D-Fructose 1,6-bisphosphate. ATP + D-Fructose 6-phosphate <=> ADP + D-Fructose 1,6-bisphosphate (R00756, EC 2.7.1.11). Catalysed by 6-phosphofructokinase 2: CX676_09805.
* D-Fructose 1,6-bisphosphate <=> D-Glyceraldehyde 3-phosphate. D-Fructose 1,6-bisphosphate <=> Glycerone phosphate + D-Glyceraldehyde 3-phosphate (R01068, EC 4.1.2.13). Catalysed by fructose-bisphosphate aldolase, class I: CX676_05975.
* L-Arogenate => L-Tyrosine. L-Arogenate + NAD+ <=> L-Tyrosine + CO2 + NADH + H+ (R00732, EC 1.3.1.43). Catalysed by cyclohexadieny/prephenate dehydrogenase: CX676_05200.
* L-Arogenate => L-Phenylalanine. L-Arogenate <=> L-Phenylalanine + H2O + CO2 (R00691, EC 4.2.1.51). Catalysed by prephenate dehydratase: CX676_05155.
* D-Ribose 5-phosphate => 5-Phospho-alpha-D-ribose 1-diphosphate. ATP + D-Ribose 5-phosphate <=> AMP + 5-Phospho-alpha-D-ribose 1-diphosphate (R01049, EC 2.7.6.1). Catalysed by ribose-phosphate pyrophosphokinase: CX676_03875.
* N6-(L-1,3-Dicarboxypropyl)-L-lysine => L-Lysine. N6-(L-1,3-Dicarboxypropyl)-L-lysine + NAD+ + H2O <=> L-Lysine + 2-Oxoglutarate + NADH + H+ (R00715, EC 1.5.1.7). Catalysed by saccharopine dehydrogenase (NAD+, L-lysine forming): CX676_12800.
* Pyruvate => Oxaloacetate. ATP + Pyruvate + HCO3- <=> ADP + Orthophosphate + Oxaloacetate (R00344, EC 6.4.1.1). Catalysed by pyruvate carboxylase: CX676_08355.
* 3-Methyl-2-oxobutanoic acid => alpha-Isopropylmalate. alpha-Isopropylmalate + CoA <=> Acetyl-CoA + 3-Methyl-2-oxobutanoic acid + H2O (R01213, EC 2.3.3.13). Catalysed by 2-isopropylmalate synthase: CX676_08145.
* alpha-Isopropylmalate => (2R,3S)-3-Isopropylmalate. (2R,3S)-3-Isopropylmalate <=> alpha-Isopropylmalate (R10170, EC 4.2.1.33). Catalysed by 3-isopropylmalate/(R)-2-methylmalate dehydratase large subunit: leuC; 3-isopropylmalate/(R)-2-methylmalate dehydratase small subunit: leuD.
* (2R,3S)-3-Isopropylmalate => 4-Methyl-2-oxopentanoate. (2R,3S)-3-Isopropylmalate + NAD+ <=> 4-Methyl-2-oxopentanoate + CO2 + NADH + H+ (R10052, EC 1.1.1.85). Catalysed by 3-isopropylmalate dehydrogenase: leuB.
* L-Aspartate <=> Oxaloacetate. L-Aspartate + 2-Oxoglutarate <=> Oxaloacetate + L-Glutamate (R00355, EC 2.6.1.1). Catalysed by aspartate aminotransferase: CX676_01205; aspartate aminotransferase: CX676_16825.
* L-Glutamate => L-Glutamine. ATP + L-Glutamate + Ammonia <=> ADP + Orthophosphate + L-Glutamine (R00253, EC 6.3.1.2). Catalysed by glutamine synthetase: glnT (CX676_01700), glnA (CX676_09285), CX676_09565, CX676_09645, CX676_15765.
* L-Glutamine => L-Glutamate. 2 L-Glutamate + NADP+ <=> L-Glutamine + 2-Oxoglutarate + NADPH + H+ (R00114, EC 1.4.1.13). Catalysed by glutamate synthase (NADPH) large chain: CX676_17520; glutamate synthase (NADPH) small chain: CX676_17530.
* L-Threonine <=> Glycine. L-Threonine <=> Glycine + Acetaldehyde (R00751, EC 4.1.2.48). Catalysed by threonine aldolase: CX676_02990.
* Glycine <=> L-Serine. 5,10-Methylenetetrahydrofolate + Glycine + H2O <=> Tetrahydrofolate + L-Serine (R00945, EC 2.1.2.1). Catalysed by glycine hydroxymethyltransferase: glyA (CX676_01095), CX676_03890, glyA (CX676_04810).
* L-Serine => Pyruvate. L-Serine <=> Pyruvate + Ammonia (R00220, EC 4.3.1.17, 4.3.1.19). Catalysed by L-serine dehydratase: CX676_18285; threonine dehydratase: CX676_02835, CX676_09575, CX676_10440.
* L-Ornithine => L-Proline. L-Ornithine <=> L-Proline + Ammonia (R00671, EC 4.3.1.12). Catalysed by ornithine cyclodeaminase: CX676_03500.
* (S)-1-Pyrroline-5-carboxylate => L-Proline. L-Proline + NAD+ <=> (S)-1-Pyrroline-5-carboxylate + NADH + H+ (R01248, EC 1.5.1.2). Catalysed by pyrroline-5-carboxylate reductase: CX676_00170, CX676_10845.
* O-Phospho-L-serine => L-Cysteine. O-Phospho-L-serine + Hydrogen sulfide <=> L-Cysteine + Orthophosphate (R07274, EC 2.5.1.47). Catalysed by cysteine synthase: CX676_05830.
* L-Histidinol => L-Histidine. L-Histidinol + 2 NAD+ + H2O <=> L-Histidine + 2 NADH + 2 H+ (R01158, EC 1.1.1.23). Catalysed by histidinol dehydrogenase: hisD.
* L-Leucine <=> 4-Methyl-2-oxopentanoate. L-Leucine + 2-Oxoglutarate <=> 4-Methyl-2-oxopentanoate + L-Glutamate (R01090, EC 2.6.1.42). Catalysed by branched-chain amino acid aminotransferase: CX676_11270, CX676_12255.

## Modules complete in this genome
* Valine/isoleucine biosynthesis, pyruvate => valine / 2-oxobutanoate => isoleucine (M00019)
* Serine biosynthesis, glycerate-3P => serine (M00020)
* Cysteine biosynthesis, serine => cysteine (M00021)
* Shikimate pathway, phosphoenolpyruvate + erythrose-4P => chorismate (M00022)
* Tryptophan biosynthesis, chorismate => tryptophan (M00023)
* Ornithine biosynthesis, glutamate => ornithine (M00028)
* Citrate cycle, first carbon oxidation, oxaloacetate => 2-oxoglutarate (M00010)
* Glycolysis, core module involving three-carbon compounds (M00002)
* PRPP biosynthesis, ribose-5P => PRPP (M00005)
* Pentose phosphate pathway, non-oxidative phase, fructose-6P => ribose-5P (M00007)
* Proline biosynthesis, glutamate => proline (M00015)
* Lysine biosynthesis, succinyl-DAP pathway, aspartate => lysine (M00016)
* Isoleucine biosynthesis, threonine => 2-oxobutanoate => isoleucine (M00570)
* Leucine biosynthesis, 2-oxoisovalerate => 2-oxoisocaproate (M00432)
* Arginine biosynthesis, ornithine => arginine (M00844)
